Thiamine metabolism in an organism or community that the file does not name
Subsystem of SRR9222458.asm1 (Gibbons-Lab/2021_microbiome_course_data), a genome-scale metabolic model of an organism or community that the file does not name. It holds 3 reactions and 2 genes.
The model file names no subsystems; reactions are grouped by the subsystem or pathway that their identifiers have in BiGG, VMH, KEGG or MetaCyc, so a group may be only a fragment of its pathway.

1. 4 amino 5 hydroxymethyl 2 methylpyrimidine synthetase
   5-amino-1-(5-phospho-D-ribosyl)imidazole + 2 H+ -> 4-Amino-5-hydroxymethyl-2-methylpyrimidine + Glycolaldehyde + Phosphate  (cytosol)
   Genes: k141_61_6

2. Thiamin phosphatase, EC 3.1.3.2
   H2O + Thiamin monophosphate -> Phosphate + Thiamin  (cytosol)

3. Thiaminase, EC 3.5.99.2
   H2O + Thiamin -> 4-Amino-5-hydroxymethyl-2-methylpyrimidine + 4-Methyl-5-(2-hydroxyethyl)-thiazole + H+  (cytosol)
   Genes: k141_163_33

Genes: k141_61_6, k141_163_33